Path2Models BMID000000142397: Purine metabolism
Organism: Listeria monocytogenes SLCC7179
75 reactions and 56 genes.
The model assigns no subsystems; reactions are grouped by the KEGG pathway of their KEGG reaction, so a group may be only a fragment of its pathway. Arrows are two-way because the pipeline did not curate directions.

1. ATP:pyruvate 2-O-phosphotransferase (MNXR4545_i), EC 2.7.1.40
   pyruvate + ATP ⇌ H(+) + ADP + phosphoenolpyruvate  (intracellular)
   Genes: LMOSLCC7179_1544 or LMOSLCC7179_1901 or LMOSLCC7179_0399
   KEGG R00200

2. GTP:pyruvate 2-O-phosphotransferase (MNXR59149_i), EC 2.7.1.40
   H(+) + pyruvate + GTP ⇌ H(+) + GDP(2-) + phosphoenolpyruvate  (intracellular)
   Genes: LMOSLCC7179_1544 or LMOSLCC7179_1901
   KEGG R00430

3. 2'-Deoxyguanosine 5'-diphosphate:oxidized-thioredoxin 2'-oxidoreductase (MNXR55888_i), EC 1.17.4.1
   thioredoxin + GDP(2-) ⇌ thioredoxin disulfide + H2O + dGDP  (intracellular)
   Genes: LMOSLCC7179_2131 or LMOSLCC7179_2132
   KEGG R02019

4. ATP:dGMP phosphotransferase (MNXR55214_i), EC 2.7.4.12, 2.7.4.8
   dGDP + ADP ⇌ ATP + dGMP(2-)  (intracellular)
   Genes: LMOSLCC7179_1800
   KEGG R02090

5. 2'-Deoxyguanosine 5'-monophosphate phosphohydrolase (MNXR3881_i), EC 3.1.3.2, 3.1.3.31, 3.1.3.5, 3.1.3.6, 3.6.1.11
   H2O + dGMP(2-) ⇌ 2'-deoxyguanosine + phosphate  (intracellular)
   Genes: LMOSLCC7179_0128 or LMOSLCC7179_0297
   KEGG R01968

6. Deoxyguanosine:orthophosphate ribosyltransferase (MNXR4525_i), EC 2.4.2.1, 2.4.2.4
   guanine + 2-deoxy-alpha-D-ribose 1-phosphate(2-) ⇌ 2'-deoxyguanosine + phosphate  (intracellular)
   Genes: LMOSLCC7179_1829 or LMOSLCC7179_1925
   KEGG R01969

7. dGTP triphosphohydrolase (MNXR3905_i), EC 3.1.5.1
   H2O + dGTP(3-) ⇌ H(+) + triphosphate(4-) + 2'-deoxyguanosine  (intracellular)
   Genes: LMOSLCC7179_2627
   KEGG R01856

8. ATP:deoxyguanosine 5'-phosphotransferase (MNXR1527_i), EC 2.7.1.113, 2.7.1.74
   H(+) + dGMP(2-) + ADP ⇌ ATP + 2'-deoxyguanosine  (intracellular)
   Genes: LMOSLCC7179_0128 or LMOSLCC7179_0297
   KEGG R01967

9. 2'-Deoxyguanosine 5'-triphosphate diphosphohydrolase (MNXR3894_i), EC 3.5.4.25, 3.6.1.-, 3.6.1.19, 3.6.1.23, 3.6.1.55, 3.6.1.56
   H2O + dGTP(3-) ⇌ H(+) + diphosphate(3-) + dGMP(2-)  (intracellular)
   Genes: LMOSLCC7179_1206
   KEGG R01855

10. 5-phosphoribosylamine:diphosphate phospho-alpha-D-ribosyltransferase (glutamate-amidating) (MNXR55597_i), EC 2.4.2.14
   H2O + L-glutamine zwitterion + 5-phosphoribosyl diphosphate ⇌ diphosphate(3-) + 5-phosphonato-D-ribosylaminium(1-) + L-glutamate  (intracellular)
   Genes: LMOSLCC7179_1740
   KEGG R01072

11. Xanthosine-5'-phosphate:L-glutamine amido-ligase (AMP-forming) (MNXR32727_i), EC 6.3.4.1, 6.3.5.2
   H2O + 5'-xanthylate(2-) + ATP + L-glutamine zwitterion ⇌ 2 H(+) + diphosphate(3-) + GMP(3-) + AMP + L-glutamate  (intracellular)
   Genes: LMOSLCC7179_1077
   KEGG R01231

12. 5'-Phosphoribosylformylglycinamide:L-glutamine amido-ligase (ADP-forming) (MNXR55855_i), EC 6.3.5.3
   H2O + ATP + L-glutamine zwitterion + N(2)-formyl-N(1)-(5-phospho-D-ribosyl)glycinamide(2-) ⇌ H(+) + 2-(Formamido)-N1-(5-prime-phosphoribosyl)acetamidine + ADP + L-glutamate + phosphate  (intracellular)
   Genes: LMOSLCC7179_1741 or LMOSLCC7179_1742 or LMOSLCC7179_1743
   KEGG R04463

13. 2-(Formamido)-N1-(5-phosphoribosyl)acetamidine cyclo-ligase (ADP-forming) (MNXR55853_i), EC 6.3.3.1
   H(+) + ATP + 2-(Formamido)-N1-(5-prime-phosphoribosyl)acetamidine ⇌ H(+) + 5-amino-1-(5-phosphonato-D-ribosyl)imidazol-3-ium + ADP + phosphate  (intracellular)
   Genes: LMOSLCC7179_1739
   KEGG R04208

14. 5-amino-1-(5-phospho-D-ribosyl)imidazole:carbon-dioxide ligase (ADP-forming) (MNXR590_i), EC 6.3.4.18
   2 H(+) + 5-carboxylatoamino-1-(5-O-phosphonato-D-ribosyl)imidazole(3-) + ADP + phosphate ⇌ ATP + 5-amino-1-(5-phosphonato-D-ribosyl)imidazol-3-ium + bicarbonate  (intracellular)
   Genes: LMOSLCC7179_1746
   KEGG R07404

15. Xanthosine-5'-phosphate:ammonia ligase (AMP-forming) (MNXR2788_i), EC 6.3.4.1, 6.3.5.2
   2 H(+) + diphosphate(3-) + GMP(3-) + AMP ⇌ NH4(+) + 5'-xanthylate(2-) + ATP  (intracellular)
   Genes: LMOSLCC7179_1077
   KEGG R01230

16. allantoate amidinohydrolase (decarboxylating) (MNXR56553_i), EC 3.5.3.9
   2 H(+) + H2O + allantoate ⇌ CO(2) + NH4(+) + (S)-2-ureidoglycine  (intracellular)
   Genes: LMOSLCC7179_0512
   KEGG R02423

17. ATP:carbamate phosphotransferase (MNXR1064_i), EC 2.7.2.2
   2 H(+) + carbamoyl phosphate(2-) + ADP ⇌ CO(2) + NH4(+) + ATP  (intracellular)
   Genes: LMOSLCC7179_0045
   KEGG R00150

18. Adenine aminohydrolase (MNXR473_i), EC 3.5.4.2
   H(+) + adenine + H2O ⇌ NH4(+) + hypoxanthine  (intracellular)
   Genes: LMOSLCC7179_1714
   KEGG R01244

19. Deoxyinosine:orthophosphate ribosyltransferase (MNXR4527_i), EC 2.4.2.1, 2.4.2.4
   hypoxanthine + 2-deoxy-alpha-D-ribose 1-phosphate(2-) ⇌ phosphate + 2'-deoxyinosine  (intracellular)
   Genes: LMOSLCC7179_1829 or LMOSLCC7179_1925
   KEGG R02748

20. inosine:phosphate alpha-D-ribosyltransferase (MNXR4526_i), EC 2.4.2.1, 2.4.2.15, 2.4.2.44
   hypoxanthine + alpha-D-ribose 1-phosphate(2-) ⇌ inosine + phosphate  (intracellular)
   Genes: LMOSLCC7179_1829 or LMOSLCC7179_1925
   KEGG R01863

21. Inosine 5'-monophosphate phosphohydrolase (MNXR3873_i), EC 3.1.3.1, 3.1.3.31, 3.1.3.5
   inosine + phosphate ⇌ IMP(2-) + H2O  (intracellular)
   Genes: LMOSLCC7179_0128 or LMOSLCC7179_0297
   KEGG R01126

22. IMP:L-aspartate ligase (GDP-forming) (MNXR54990_i), EC 6.3.4.4
   H(+) + IMP(2-) + L-aspartate(1-) + GTP ⇌ 2 H(+) + GDP(2-) + N(6)-(1,2-dicarboxylatoethyl)-AMP(4-) + phosphate  (intracellular)
   Genes: LMOSLCC7179_0061
   KEGG R01135

23. N6-(1,2-dicarboxyethyl)AMP AMP-lyase (fumarate-forming) (MNXR514_i), EC 4.3.2.2
   AMP + fumarate(2-) ⇌ N(6)-(1,2-dicarboxylatoethyl)-AMP(4-)  (intracellular)
   Genes: LMOSLCC7179_1745
   KEGG R01083

24. ATP:GMP phosphotransferase (MNXR55568_i), EC 2.7.4.8
   H(+) + GMP(3-) + ATP ⇌ GDP(2-) + ADP  (intracellular)
   Genes: LMOSLCC7179_1800
   KEGG R00332

25. polyribonucleotide:phosphate guanylyltransferase (MNXR59154_i), EC 2.7.7.8
   A 3'-phosphopolynucleotide + phosphate ⇌ GDP(2-) + A 3'-phosphopolynucleotide  (intracellular)
   Genes: LMOSLCC7179_1301
   KEGG R00439

26. polyribonucleotide:phosphate adenylyltransferase (MNXR59152_i), EC 2.7.7.8
   A 3'-phosphopolynucleotide + phosphate ⇌ A 3'-phosphopolynucleotide + ADP  (intracellular)
   Genes: LMOSLCC7179_1301
   KEGG R00437

27. ATP:polynucleotide adenylyltransferase (MNXR59150_i), EC 2.7.7.19, 2.7.7.48, 2.7.7.6
   ATP + A 3'-phosphopolynucleotide ⇌ diphosphate(3-) + A 3'-phosphopolynucleotide  (intracellular)
   Genes: LMOSLCC7179_0249 or LMOSLCC7179_0250 or LMOSLCC7179_1799 or LMOSLCC7179_2472 or LMOSLCC7179_2576
   KEGG R00435

28. GTP:RNA guanylyltransferase (DNA-directed) (MNXR59156_i), EC 2.7.7.48, 2.7.7.6
   A 3'-phosphopolynucleotide + GTP ⇌ diphosphate(3-) + A 3'-phosphopolynucleotide  (intracellular)
   Genes: LMOSLCC7179_0249 or LMOSLCC7179_0250 or LMOSLCC7179_1799 or LMOSLCC7179_2472 or LMOSLCC7179_2576
   KEGG R00441

29. Deoxyadenosine 5'-triphosphate:DNA deoxynucleotidyltransferase (DNA-directed) (MNXR14582_i), EC 2.7.7.7
   diphosphate(3-) + DNA ⇌ dATP + DNA  (intracellular)
   Genes: LMOSLCC7179_0002 or LMOSLCC7179_0156 or LMOSLCC7179_1290 or LMOSLCC7179_1454 or LMOSLCC7179_1539 or LMOSLCC7179_1548 or LMOSLCC7179_2676
   KEGG R00375

30. 2'-Deoxyadenosine 5'-triphosphate:oxydized-thioredoxin 2'-oxidoreductase (MNXR4645_i), EC 1.17.4.2
   thioredoxin + ATP ⇌ thioredoxin disulfide + H2O + dATP  (intracellular)
   Genes: LMOSLCC7179_0271
   KEGG R02014

31. ATP:dADP phosphotransferase (MNXR55765_i), EC 2.7.4.6
   ATP + dADP ⇌ dATP + ADP  (intracellular)
   Genes: LMOSLCC7179_1901 or LMOSLCC7179_1544
   KEGG R01137

32. dATP:pyruvate 2-O-phosphotransferase (MNXR59224_i), EC 2.7.1.40
   pyruvate + dATP ⇌ H(+) + dADP + phosphoenolpyruvate  (intracellular)
   Genes: LMOSLCC7179_1544 or LMOSLCC7179_1901
   KEGG R01138

33. 2'-Deoxyadenosine 5'-diphosphate:oxidized-thioredoxin 2'-oxidoreductase (MNXR55886_i), EC 1.17.4.1
   thioredoxin + ADP ⇌ thioredoxin disulfide + H2O + dADP  (intracellular)
   Genes: LMOSLCC7179_2131 or LMOSLCC7179_2132
   KEGG R02017

34. ATP:dAMP phosphotransferase (MNXR55198_i), EC 2.7.4.11, 2.7.4.3
   dADP + ADP ⇌ ATP + dAMP  (intracellular)
   Genes: LMOSLCC7179_2581
   KEGG R01547

35. 2'-Deoxyadenosine 5'-monophosphate phosphohydrolase (MNXR3879_i), EC 3.1.3.5
   H2O + dAMP ⇌ 2'-deoxyadenosine + phosphate  (intracellular)
   Genes: LMOSLCC7179_0128 or LMOSLCC7179_0297
   KEGG R02088

36. Deoxyadenosine:orthophosphate ribosyltransferase (MNXR4523_i), EC 2.4.2.1, 2.4.2.4
   adenine + 2-deoxy-alpha-D-ribose 1-phosphate(2-) ⇌ 2'-deoxyadenosine + phosphate  (intracellular)
   Genes: LMOSLCC7179_1829 or LMOSLCC7179_1925
   KEGG R02557

37. ATP:deoxyadenosine 5'-phosphotransferase (MNXR1405_i), EC 2.7.1.74, 2.7.1.76
   H(+) + dAMP + ADP ⇌ ATP + 2'-deoxyadenosine  (intracellular)
   Genes: LMOSLCC7179_0128 or LMOSLCC7179_0297
   KEGG R02089

38. 2'-Deoxyguanosine 5'-triphosphate:oxydized-thioredoxin 2'-oxidoreductase (MNXR4647_i), EC 1.17.4.2
   thioredoxin + GTP ⇌ thioredoxin disulfide + H2O + dGTP(3-)  (intracellular)
   Genes: LMOSLCC7179_0271
   KEGG R02020

39. ATP:dGDP phosphotransferase (MNXR55762_i), EC 2.7.4.6
   H(+) + ATP + dGDP ⇌ dGTP(3-) + ADP  (intracellular)
   Genes: LMOSLCC7179_1901 or LMOSLCC7179_1544
   KEGG R01857

40. Deoxyguanosine 5'-triphosphate:DNA deoxynucleotidyltransferase (DNA-directed) (MNXR14583_i), EC 2.7.7.7
   diphosphate(3-) + DNA ⇌ dGTP(3-) + DNA  (intracellular)
   Genes: LMOSLCC7179_0002 or LMOSLCC7179_0156 or LMOSLCC7179_1290 or LMOSLCC7179_1454 or LMOSLCC7179_1539 or LMOSLCC7179_1548 or LMOSLCC7179_2676
   KEGG R00376

41. dGTP:pyruvate 2-O-phosphotransferase (MNXR59293_i), EC 2.7.1.40
   pyruvate + dGTP(3-) ⇌ H(+) + dGDP + phosphoenolpyruvate  (intracellular)
   Genes: LMOSLCC7179_1544 or LMOSLCC7179_1901
   KEGG R01858

42. AMP:diphosphate phospho-D-ribosyltransferase (MNXR54984_i), EC 2.4.2.7, 2.4.2.8
   adenine + 5-phosphoribosyl diphosphate ⇌ diphosphate(3-) + AMP  (intracellular)
   Genes: LMOSLCC7179_1497
   KEGG R00190

43. Inosine 5'-triphosphate pyrophosphohydrolase (MNXR3904_i), EC 3.6.1.-, 3.6.1.19, 3.6.1.8
   H2O + ITP(3-) ⇌ H(+) + diphosphate(3-) + IMP(2-)  (intracellular)
   Genes: LMOSLCC7179_1206
   KEGG R00720

44. IMP:NAD+ oxidoreductase (MNXR3100_i), EC 1.1.1.205
   H(+) + NADH(2-) + 5'-xanthylate(2-) ⇌ IMP(2-) + H2O + NAD(+)  (intracellular)
   Genes: LMOSLCC7179_0130 or LMOSLCC7179_2730
   KEGG R01130

45. IMP 1,2-hydrolase (decyclizing) (MNXR3099_i), EC 2.1.2.3, 3.5.4.10
   IMP(2-) + H2O ⇌ 5-formamido-1-(5-phospho-D-ribosyl)imidazole-4-carboxamide(2-)  (intracellular)
   Genes: LMOSLCC7179_1737
   KEGG R01127

46. 10-Formyltetrahydrofolate:5'-phosphoribosyl-5-amino-4-imidazolecarboxamide formyltransferase (MNXR588_i), EC 2.1.2.3
   10-formyltetrahydrofolate(2-) + 5-amino-1-(5-phospho-D-ribosyl)imidazole-4-carboxamide(2-) ⇌ 5-formamido-1-(5-phospho-D-ribosyl)imidazole-4-carboxamide(2-) + (6S)-5,6,7,8-tetrahydrofolate  (intracellular)
   Genes: LMOSLCC7179_1737 or LMOSLCC7179_1738 or LMOSLCC7179_1849
   KEGG R04560

47. 5-formaminoimidazole-4-carboxamide-1-beta-D-ribofuranosyl 5'-monophosphate synthetase (MNXR589_i), EC 6.3.4.-
   ATP + 5-amino-1-(5-phospho-D-ribosyl)imidazole-4-carboxamide(2-) + formate ⇌ 5-formamido-1-(5-phospho-D-ribosyl)imidazole-4-carboxamide(2-) + ADP + phosphate  (intracellular)
   Genes: LMOSLCC7179_1737
   KEGG R06975

48. 10-Formyltetrahydrofolate:5'-phosphoribosylglycinamide formyltransferase (MNXR2551_i), EC 2.1.2.2
   H(+) + N(2)-formyl-N(1)-(5-phospho-D-ribosyl)glycinamide(2-) + (6S)-5,6,7,8-tetrahydrofolate ⇌ 10-formyltetrahydrofolate(2-) + N(1)-(5-phospho-D-ribosyl)glycinamide(1-)  (intracellular)
   Genes: LMOSLCC7179_1738 or LMOSLCC7179_1737 or LMOSLCC7179_1849
   KEGG R04325

49. 5-Phospho-D-ribosylamine:glycine ligase (ADP-forming) (MNXR4421_i), EC 6.3.4.13
   H(+) + N(1)-(5-phospho-D-ribosyl)glycinamide(1-) + ADP + phosphate ⇌ glycine + ATP + 5-phosphonato-D-ribosylaminium(1-)  (intracellular)
   Genes: LMOSLCC7179_1736
   KEGG R04144

50. GTP diphosphohydrolase (diphosphate-forming) (MNXR3897_i), EC 3.5.4.25, 3.6.1.19, 3.6.1.55, 3.6.1.8, 3.6.1.9
   H2O + GTP ⇌ H(+) + diphosphate(3-) + GMP(3-)  (intracellular)
   Genes: LMOSLCC7179_1206
   KEGG R00426

51. Guanosine 5'-monophosphate phosphohydrolase (MNXR3882_i), EC 3.1.3.1, 3.1.3.2, 3.1.3.25, 3.1.3.31, 3.1.3.5, 3.1.3.6, 3.6.1.11
   guanosine + phosphate ⇌ GMP(3-) + H2O  (intracellular)
   Genes: LMOSLCC7179_0128 or LMOSLCC7179_0297
   KEGG R01227

52. GMP:diphosphate 5-phospho-alpha-D-ribosyltransferase (MNXR55611_i), EC 2.4.2.22, 2.4.2.7, 2.4.2.8
   guanine + 5-phosphoribosyl diphosphate ⇌ diphosphate(3-) + GMP(3-)  (intracellular)
   Genes: LMOSLCC7179_1857 or LMOSLCC7179_1497
   KEGG R01229

53. XTP pyrophosphohydrolase (MNXR3896_i), EC 3.6.1.-, 3.6.1.19
   H(+) + diphosphate(3-) + 5'-xanthylate(2-) ⇌ XTP(3-) + H2O  (intracellular)
   Genes: LMOSLCC7179_1206
   KEGG R02720

54. XMP:pyrophosphate phosphoribosyltransferase (MNXR56050_i), EC 2.4.2.22, 2.4.2.8
   9H-xanthine + 5-phosphoribosyl diphosphate ⇌ diphosphate(3-) + 5'-xanthylate(2-)  (intracellular)
   Genes: LMOSLCC7179_1857
   KEGG R02142

55. 2'-Deoxyinosine-5'-triphosphate pyrophosphohydrolase (MNXR55792_i), EC 3.6.1.-, 3.6.1.19
   dITP + H2O ⇌ H(+) + diphosphate(3-) + dIMP  (intracellular)
   Genes: LMOSLCC7179_1206
   KEGG R03531

56. 1-(5'-Phosphoribosyl)-5-amino-4-imidazolecarboxamide:pyrophosphate phosphoribosyltransferase (MNXR54985_i), EC 2.4.2.7
   5-phosphoribosyl diphosphate + 5-amino-4-imidazolecarboxyamide ⇌ diphosphate(3-) + 5-amino-1-(5-phospho-D-ribosyl)imidazole-4-carboxamide(2-)  (intracellular)
   Genes: LMOSLCC7179_1497
   KEGG R04378

57. 1-(5'-Phosphoribosyl)-5-amino-4-(N-succinocarboxamide)-imidazole AMP-lyase (MNXR515_i), EC 4.3.2.2
   (2S)-2-[5-amino-1-(5-O-phosphonato-beta-D-ribosyl)imidazole-4-carboxamido]succinate ⇌ 5-amino-1-(5-phospho-D-ribosyl)imidazole-4-carboxamide(2-) + fumarate(2-)  (intracellular)
   Genes: LMOSLCC7179_1745
   KEGG R04559

58. Xanthosine 5'-phosphate phosphohydrolase (MNXR3872_i), EC 3.1.3.5
   H2O + 5'-xanthylate(2-) ⇌ xanthosine + phosphate  (intracellular)
   Genes: LMOSLCC7179_0128 or LMOSLCC7179_0297
   KEGG R02719

59. Xanthosine:orthophosphate ribosyltransferase (MNXR4528_i), EC 2.4.2.-, 2.4.2.1
   9H-xanthine + alpha-D-ribose 1-phosphate(2-) ⇌ xanthosine + phosphate  (intracellular)
   Genes: LMOSLCC7179_1829 or LMOSLCC7179_1925
   KEGG R02297

60. ATP:GDP phosphotransferase (MNXR55757_i), EC 2.7.4.6, 2.7.4.8
   H(+) + GTP + ADP ⇌ ATP + GDP(2-)  (intracellular)
   Genes: LMOSLCC7179_1901 or LMOSLCC7179_1544
   KEGG R00330

61. ATP:D-ribose-5-phosphate diphosphotransferase (MNXR55861_i), EC 2.7.6.1
   H(+) + AMP + 5-phosphoribosyl diphosphate ⇌ ATP + D-ribose 5-phosphate  (intracellular)
   Genes: LMOSLCC7179_0193 or LMOSLCC7179_0482
   KEGG R01049

62. D-Ribose 1,5-phosphomutase (MNXR55844_i), EC 5.4.2.2, 5.4.2.7
   alpha-D-ribose 1-phosphate(2-) ⇌ D-ribose 5-phosphate  (intracellular)
   Genes: LMOSLCC7179_1926 or LMOSLCC7179_2386
   KEGG R01057

63. ADP-ribose ribophosphohydrolase (MNXR54983_i), EC 3.6.1.-, 3.6.1.13, 3.6.1.21, 3.6.1.53
   H2O + ADP-D-ribose ⇌ 2 H(+) + AMP + D-ribose 5-phosphate  (intracellular)
   Genes: LMOSLCC7179_1937
   KEGG R01054

64. 1-(5-Phosphoribosyl)-5-amino-4-carboxyimidazole:L-aspartate ligase (ADP-forming) (MNXR4425_i), EC 6.3.2.6
   H(+) + (2S)-2-[5-amino-1-(5-O-phosphonato-beta-D-ribosyl)imidazole-4-carboxamido]succinate + ADP + phosphate ⇌ ATP + L-aspartate(1-) + 5-amino-1-(5-phosphonato-D-ribosyl)imidazole-4-carboxylate  (intracellular)
   Genes: LMOSLCC7179_1744
   KEGG R04591

65. 5-carboxyamino-1-(5-phospho-D-ribosyl)imidazole carboxymutase (MNXR591_i), EC 5.4.99.18
   5-amino-1-(5-phosphonato-D-ribosyl)imidazole-4-carboxylate ⇌ 5-carboxylatoamino-1-(5-O-phosphonato-D-ribosyl)imidazole(3-)  (intracellular)
   Genes: LMOSLCC7179_1747
   KEGG R07405

66. ATP:ADP phosphatransferase (MNXR883_i), EC 2.4.2.12, 2.7.4.6, 3.6.4.10
   ATP + ADP ⇌ ATP + ADP  (intracellular)
   Genes: LMOSLCC7179_1901 or LMOSLCC7179_1544
   KEGG R00124

67. ATP:AMP phosphotransferase (MNXR479_i), EC 2.7.4.3
   AMP + ATP ⇌ 2 ADP  (intracellular)
   Genes: LMOSLCC7179_2581
   KEGG R00127

68. ATP:IDP phosphotransferase (MNXR55766_i), EC 2.7.4.6
   H(+) + ATP + IDP ⇌ ITP(3-) + ADP  (intracellular)
   Genes: LMOSLCC7179_1901
   KEGG R00722

69. ATP:GTP 3'-diphosphotransferase (MNXR55610_i), EC 2.7.6.5
   H(+) + AMP + guanosine 3'-diphosphate 5'-triphosphate ⇌ ATP + GTP  (intracellular)
   Genes: LMOSLCC7179_0947 or LMOSLCC7179_1496
   KEGG R00429

70. ATP:dIDP phosphotransferase (MNXR55758_i), EC 2.7.4.6
   dIDP + ATP ⇌ dITP + ADP  (intracellular)
   Genes: LMOSLCC7179_1901
   KEGG R03530

71. ATP:adenosine 5'-phosphotransferase (MNXR486_i), EC 2.7.1.20, 2.7.1.74
   H(+) + AMP + ADP ⇌ adenosine + ATP  (intracellular)
   Genes: LMOSLCC7179_0128 or LMOSLCC7179_0297
   KEGG R00185

72. Adenosine 5'-monophosphate phosphohydrolase (MNXR3880_i), EC 3.1.3.1, 3.1.3.2, 3.1.3.31, 3.1.3.5, 3.1.3.6, 3.6.1.11, 3.6.1.5, 3.6.1.9
   adenosine + phosphate ⇌ AMP + H2O  (intracellular)
   Genes: LMOSLCC7179_0128 or LMOSLCC7179_0297
   KEGG R00183

73. Adenosine:phosphate alpha-D-ribosyltransferase (MNXR4522_i), EC 2.4.2.1, 2.4.2.28
   adenosine + phosphate ⇌ adenine + alpha-D-ribose 1-phosphate(2-)  (intracellular)
   Genes: LMOSLCC7179_1829 or LMOSLCC7179_1925
   KEGG R01561

74. Adenosine ribohydrolase (MNXR56080_i), EC 3.2.2.1, 3.2.2.7, 3.2.2.8
   H2O + adenosine ⇌ adenine + beta-D-ribose  (intracellular)
   Genes: LMOSLCC7179_1829 or LMOSLCC7179_1925
   KEGG R01245

75. guanosine:phosphate alpha-D-ribosyltransferase (MNXR4524_i), EC 2.4.2.1, 2.4.2.15
   guanine + alpha-D-ribose 1-phosphate(2-) ⇌ guanosine + phosphate  (intracellular)
   Genes: LMOSLCC7179_1829 or LMOSLCC7179_1925
   KEGG R02147

Genes: LMOSLCC7179_1544, LMOSLCC7179_1901, LMOSLCC7179_0399, LMOSLCC7179_0193, LMOSLCC7179_0482, LMOSLCC7179_1926, LMOSLCC7179_2386, LMOSLCC7179_2131, LMOSLCC7179_2132, LMOSLCC7179_0512, LMOSLCC7179_1740, LMOSLCC7179_1736, LMOSLCC7179_1738, LMOSLCC7179_1737, LMOSLCC7179_1849, LMOSLCC7179_1739, LMOSLCC7179_1745, LMOSLCC7179_1744, LMOSLCC7179_1301, LMOSLCC7179_0249, LMOSLCC7179_0250, LMOSLCC7179_1799, LMOSLCC7179_2472, LMOSLCC7179_2576, LMOSLCC7179_0271, LMOSLCC7179_0002, LMOSLCC7179_0156, LMOSLCC7179_1290, LMOSLCC7179_1454, LMOSLCC7179_1539, LMOSLCC7179_1548, LMOSLCC7179_2676, LMOSLCC7179_2581, LMOSLCC7179_0061, LMOSLCC7179_0128, LMOSLCC7179_0297, LMOSLCC7179_1497, LMOSLCC7179_1829, LMOSLCC7179_1925, LMOSLCC7179_1714, LMOSLCC7179_0130, LMOSLCC7179_2730, LMOSLCC7179_1077, LMOSLCC7179_1800, LMOSLCC7179_0947, LMOSLCC7179_1496, LMOSLCC7179_1741, LMOSLCC7179_1742, LMOSLCC7179_1743, LMOSLCC7179_1206, LMOSLCC7179_1857, LMOSLCC7179_2627, LMOSLCC7179_1937, LMOSLCC7179_0045, LMOSLCC7179_1746, LMOSLCC7179_1747